Phenylalanine metabolism in Lactiplantibacillus plantarum
Subsystem of Lactobacillus plantarum strain Nizo2889 (Tjmoutinho/Lactobacillus), a genome-scale metabolic model of Lactiplantibacillus plantarum. It holds 3 reactions and 4 genes.
The model file names no subsystems; reactions are grouped by the subsystem or pathway that their identifiers have in BiGG, VMH, KEGG or MetaCyc, so a group may be only a fragment of its pathway.

1. 2-phenylacetamide amidohydrolase (rxn01843_c), EC 3.5.1.4
   H2O + H+ + 2-Phenylacetamide <-> NH3 + PACT  (cytosol)
   Genes: 1590_._221_._peg_._534

2. acetaldehyde:NAD+ oxidoreductase (CoA-acetylating) (rxn00171_c), EC 1.2.1.10
   NAD + CoA + Acetaldehyde <-> NADH + Acetyl-CoA + H+  (cytosol)
   Genes: 1590_._221_._peg_._357 or 1590_._221_._peg_._57

3. L-Phenylalanine:2-oxoglutarate aminotransferase (rxn00493_c), EC 2.6.1.1, 2.6.1.5, 2.6.1.57
   2-Oxoglutarate + L-Phenylalanine <-> L-Glutamate + Phenylpyruvate  (cytosol)
   Genes: 1590_._221_._peg_._2667

Genes: 1590_._221_._peg_._534, 1590_._221_._peg_._357, 1590_._221_._peg_._57, 1590_._221_._peg_._2667